R_gnavus (DriesClose/Validation-PaRMMoSaHN): PWY-8142
Organism: an organism or community that the file does not name
5 reactions.

reaction | equation | compartment | EC | gene rule | PMID
rxn01107_c0: D-Glucono-1,5-lactone lactonohydrolase | H2O + Gluconolactone => H+ + GLCN | cytosol | 3.1.1.17 | - | -
rxn01829_c0: L-Arabinono-1,5-lactone lactonohydrolase | H2O + L-Arabinono-1,5-lactone => H+ + L-Arabinonate | cytosol | 3.1.1.17 | - | -
rxn02100_c0: L-Gulono-1,4-lactone lactonohydrolase | H2O + L-Gulonolactone <=> H+ + Gulonate | cytosol | 3.1.1.17 | - | -
rxn02663_c0: epsilon-Caprolactone lactonohydrolase | H2O + 2-Oxepanone => H+ + 6-Hydroxyhexanoate | cytosol | 3.1.1.17 | - | -
rxn03275_c0: L-Dehydroascorbate lactonohydrolase | H2O + Dehydroascorbate => 2,3-Dioxo-L-gulonate | cytosol | 3.1.1.17 | - | -